Valine, leucine and isoleucine metabolism in Saccharomyces cerevisiae S288C
Subsystem of Model Exported from COBRA Toolbox (hongzhonglu/yeast_GEM_multi_omics_analysis), a genome-scale metabolic model of Saccharomyces cerevisiae S288C. It holds 20 reactions and 10 genes.

1. 2-aceto-2-hydroxybutanoate synthase
   2-oxobutanoate + H+ + pyruvate → (S)-2-acetyl-2-hydroxybutanoate + CO2  (cytoplasm)
   Genes: (ILV6 and ILV2) or ILV2

2. ketol-acid reductoisomerase (2-aceto-2-hydroxybutanoate)
   (S)-2-acetyl-2-hydroxybutanoate + H+ + NADPH → (2R,3R)-2,3-dihydroxy-3-methylpentanoate + NADP(+)  (cytoplasm)
   Genes: ILV5

3. dihydroxy-acid dehydratase (2,3-dihydroxy-3-methylpentanoate)
   (2R,3R)-2,3-dihydroxy-3-methylpentanoate → (S)-3-methyl-2-oxopentanoate + H2O  (cytoplasm)
   Genes: ILV3

4. isoleucine transaminase
   2-oxoglutarate + L-isoleucine ⇌ (S)-3-methyl-2-oxopentanoate + L-glutamate  (cytoplasm)
   Genes: BAT1

5. leucine transaminase
   2-oxoglutarate + L-leucine ⇌ 4-methyl-2-oxopentanoate + L-glutamate  (cytoplasm)
   Genes: BAT1

6. valine transaminase, mitochondiral
   2-oxoglutarate + L-valine ⇌ 3-methyl-2-oxobutanoate + L-glutamate  (cytoplasm)
   Genes: BAT1

7. 2-isopropylmalate synthase
   3-methyl-2-oxobutanoate + acetyl-CoA + H2O → 2-isopropylmalate + CoA + H+  (cytoplasm)
   Genes: LEU4

8. 2-oxo-4-methyl-3-carboxypentanoate decarboxylation
   (2S)-2-isopropyl-3-oxosuccinate + H+ → 4-methyl-2-oxopentanoate + CO2  (cytoplasm)

9. 3-isopropylmalate dehydratase
   (2R,3S)-3-isopropylmalate ⇌ 2-isopropylmaleic acid + H2O  (cytoplasm)
   Genes: LEU1

10. 2-isopropylmalate hydratase
   2-isopropylmaleic acid + H2O ⇌ 2-isopropylmalate  (cytoplasm)
   Genes: LEU1

11. 3-isopropylmalate dehydrogenase
   (2R,3S)-3-isopropylmalate + NAD → (2S)-2-isopropyl-3-oxosuccinate + H+ + NADH  (cytoplasm)
   Genes: LEU2

12. 2-oxo-4-methyl-3-carboxypentanoate decarboxylation
   (2S)-2-isopropyl-3-oxosuccinate + H+ → 4-methyl-2-oxopentanoate + CO2  (cytoplasm)

13. leucine transaminase
   2-oxoglutarate + L-leucine ⇌ 4-methyl-2-oxopentanoate + L-glutamate  (cytoplasm)
   Genes: BAT2

14. isoleucine transaminase
   2-oxoglutarate + L-isoleucine ⇌ (S)-3-methyl-2-oxopentanoate + L-glutamate  (cytoplasm)
   Genes: BAT2

15. acetolactate synthase
   H+ + 2 pyruvate → 2-acetyllactic acid + CO2  (cytoplasm)
   Genes: (ILV6 and ILV2) or ILV2

16. acetohydroxy acid isomeroreductase
   2-acetyllactic acid + H+ + NADPH → (R)-2,3-dihydroxy-3-methylbutanoate + NADP(+)  (cytoplasm)
   Genes: ILV5

17. dihydroxy-acid dehydratase (2,3-dihydroxy-3-methylbutanoate)
   (R)-2,3-dihydroxy-3-methylbutanoate → 3-methyl-2-oxobutanoate + H2O  (cytoplasm)
   Genes: ILV3

18. 3-Hydroxy-2-methylpropanoyl-CoA hydrolase
   H2O + 3-hydroxy-2-methylpropanoyl-CoA → CoA + H+ + 3-hydroxy-2-methylpropanoate  (cytoplasm)
   Genes: EHD3
   Note: added after new annotation (PR #142) | rxnDirection curated (PR #227)

19. (2R,3S)-3-methylmalate:NAD+ oxidoreductase
   NAD + (2R,3S)-3-methylmalate → 2-oxobutanoate + CO2 + NADH  (cytoplasm)
   Note: metabolites observed in metabolomics data (PR #156)

20. (S)-3-hydroxyisobutyryl-CoA hydrolase
   H2O + 3-hydroxyisobutyryl-CoA ⇌ CoA + H+ + 3-hydroxyisobutyrate  (cytoplasm)
   Genes: EHD3
   Note: New rxns from databases curation (PR #304)